S32_minglc_871_04-11-2021 (andreas-wagner-uzh/community-assembly-2022): Methane metabolism
Organism: an organism or community that the file does not name
5 reactions.
The model file names no subsystems; reactions are grouped by the subsystem or pathway that their identifiers have in BiGG, VMH, KEGG or MetaCyc, so a group may be only a fragment of its pathway.

- NADH + O2 + H+ + tma -> H2O + NAD + tmao in the cytosol. rxn03899, no gene assigned.
- Glycerone-phosphate + Glyceraldehyde3-phosphate -> D-fructose-1,6-bisphosphate in the cytosol. D-Fructose-1,6-bisphosphate D-glyceraldehyde-3-phosphate-lyase, no gene assigned.
- H2 + Coenzyme F420 <-> Reduced coenzyme F420 in the cytosol. Hydrogen:(acceptor) oxidoreductase, no gene assigned.
- (2R)-Phosphosulfolactate <-> Phosphoenolpyruvate + Sulfite in the cytosol. (2R)-O-phospho-3-sulfolactate sulfo-lyase, no gene assigned.
- D-arabino-6-Phospho-hex-3-ulose <-> D-fructose-6-phosphate in the cytosol. rxn03644, no gene assigned.